Cell wall biosynthesis in Escherichia coli KTE13
Subsystem of AGORA2 Escherichia coli KTE13, a genome-scale metabolic model of Escherichia coli KTE13, version 2.01. It holds 39 reactions and 36 genes.

- CMP + 2 proton + Plasmenylethanolamine <=> 1-Alkenyl-2-acylglycerol + CDP-ethanolamine(1-) in the cytosol. R07384, encoded by WP_000964131.1 or WAY_RS00820.
- Ethanolamine => Acetaldehyde + Ammonium in the cytosol. Ethanolamine ammonia-lyase (EC 4.3.1.7), encoded by (WP_000769961.1 or WAY_RS10870) or WAY_RS10875 or (WAY_RS17380 or WP_000423719.1).
- Ethanolamine + hydrogenphosphate => (2-Aminoethyl)phosphonate + Hydrogen peroxide in the cytosol. Ethanolamine phosphorylase (EC 4.99.1.-), encoded by WAY_RS06580.
- Acetyl-CoA + D-Glucosamine 1-phosphate => N-Acetyl-D-glucosamine 1-phosphate + Coenzyme A + proton in the cytosol. glucosamine-1-phosphate N-acetyltransferase (EC 2.3.1.157), encoded by 1169318.3.3950_5_4.peg.
- ATP + Ammonium + Undecaprenyl-diphospho-N-acetylmuramoyl-(N-acetylglucosamine)-L-alanyl-D-glutamyl-L-lysyl-D-alanyl-D-alanine => ADP + proton + hydrogenphosphate + Undecaprenyl-diphospho-N-acetylmuramoyl-(N-acetylglucosamine)-L-alanyl-D-glutaminyl-L-lysyl-D-alanyl-D-alanine in the cytosol. glutamine synthetase (uaaAgld) (EC 6.3.1.2), encoded by WAY_RS03805.
- 3-hydroxyadipyl-CoA + Nicotinamide adenine dinucleotide => 2 proton + Nicotinamide adenine dinucleotide - reduced + 3-Oxoadipyl-CoA in the cytosol. 3-hydroxybutyryl-CoA dehydrogenase (EC 1.1.1.157), no gene assigned.
- Glycerol 3-phosphate + fa6coa,Iso-C16:0 CoA Isohexadecanoyl-CoA <=> 1-hexadecanoyl-sn-glycerol 3-phosphate + Coenzyme A in the cytosol. Hexadecanoyl(palmitoyl)-glycerol-3-phosphate O-acyltransferase, encoded by (WP_001272796.1 or WAY_RS02915) or (WAY_RS17755 and WAY_RS07910).
- D-Glucosamine 1-phosphate <=> D-Glucosamine 6-phosphate in the cytosol. phosphoglucosamine mutase (EC 5.4.2.10), encoded by 1169318.3.3311_3.peg.
- Glycerol 3-phosphate + Stearoyl-CoA (n-C18:0CoA) => 1-octadecanoyl-sn-glycerol 3-phosphate + Coenzyme A in the cytosol. Stearoyl-glycerol-3-phosphate O-acyltransferase, encoded by (WP_001272796.1 or WAY_RS02915) or (WAY_RS17755 and WAY_RS07910).
- Glycerol 3-phosphate + Tetradecanoyl-CoA (n-C14:0CoA) <=> 1-tetradecanoyl-sn-glycerol 3-phosphate + Coenzyme A in the cytosol. Tetradecanoyl-CoA(myristoyl)-glycerol-3-phosphate O-acyltransferase, encoded by (WP_001272796.1 or WAY_RS02915) or (WAY_RS07910 and WAY_RS17755).
- dTDP-4-dehydro-6-deoxy-alpha-D-glucose(2-) + L-glutamate => 2-Oxoglutarate + dTDP-4-amino-4,6-dideoxy-D-galactose in the cytosol. dTDP-4-amino-4,6-dideoxy-D-glucose transaminase (EC 2.6.1.59), encoded by WAY_RS04195.
- Acetyl-CoA + dTDP-4-amino-4,6-dideoxy-D-galactose => Coenzyme A + dTDP-4-acetamido-4,6-dideoxy-D-galactose + proton in the cytosol. dTDP-4-amino-4,6-dideoxy-D-glucose acetyltransferase (EC 2.3.1.210), encoded by WAY_RS04200.
- dTDP-4-dehydro-6-deoxy-alpha-D-glucose(2-) => dTDP-4-dehydro-6-deoxy-L-mannose(2-) in the cytosol. DTDP-4-Dehydrorhamnose 3, 5-Epimerase (EC 5.1.3.13), no gene assigned.
- Myristoyllipoteichoic acid (n=24), linked, unsubstituted + 24 UDP-N-acetyl-alpha-D-glucosamine(2-) <=> 24 proton + Myristoyllipoteichoic acid (n=24), linked, N-acetyl-D-glucosamine + 24 UDP in the cytosol. myristoyl-lipoteichoic acid synthesis (n=24), linked, N-acetylglucosamine substituted (EC 2.7.8.-), encoded by WAY_RS04230.
- Palmitoyllipoteichoic acid (n=24), linked, unsubstituted + 24 UDP-N-acetyl-alpha-D-glucosamine(2-) <=> 24 proton + Palmitoyllipoteichoic acid (n=24), linked, N-acetyl-D-glucosamine + 24 UDP in the cytosol. palmitoyl-lipoteichoic acid synthesis (n=24), linked, N-acetylglucosamine substituted (EC 2.7.8.-), encoded by WAY_RS04230.
- Stearoyllipoteichoic acid (n=24), linked, unsubstituted + 24 UDP-N-acetyl-alpha-D-glucosamine(2-) <=> 24 proton + Stearoyllipoteichoic acid (n=24), linked, N-acetyl-D-glucosamine + 24 UDP in the cytosol. stearoyl-lipoteichoic acid synthesis (n=24), linked, N-acetylglucosamine substituted (EC 2.7.8.-), encoded by WAY_RS04230.
- Anteisopentadecanoyllipoteichoic acid (n=24), linked, unsubstituted + 24 UDP-N-acetyl-alpha-D-glucosamine(2-) <=> Anteisopentadecanoyllipoteichoic acid (n=24), linked, N-acetyl-D-glucosamine + 24 proton + 24 UDP in the cytosol. anteisopentadecanoyl-lipoteichoic acid synthesis (n=24), linked, N-acetylglucosamine substituted (EC 2.7.8.-), encoded by WAY_RS04230.
- Anteisoheptadecanoyllipoteichoic acid (n=24), linked, unsubstituted + 24 UDP-N-acetyl-alpha-D-glucosamine(2-) <=> Anteisoheptadecanoyllipoteichoic acid (n=24), linked, N-acetyl-D-glucosamine + 24 proton + 24 UDP in the cytosol. anteisoheptadecanoyl-lipoteichoic acid synthesis (n=24), linked, N-acetylglucosamine substituted (EC 2.7.8.-), encoded by WAY_RS04230.
- Isotetradecanoyllipoteichoic acid (n=24), linked, unsubstituted + 24 UDP-N-acetyl-alpha-D-glucosamine(2-) <=> 24 proton + Isotetradecanoyllipoteichoic acid (n=24), linked, N-acetyl-D-glucosamine + 24 UDP in the cytosol. isotetradecanoyl-lipoteichoic acid synthesis (n=24), linked, N-acetylglucosamine substituted (EC 2.7.8.-), encoded by WAY_RS04230.
- Isopentadecanoyllipoteichoic acid (n=24), linked, unsubstituted + 24 UDP-N-acetyl-alpha-D-glucosamine(2-) <=> 24 proton + Isopentadecanoyllipoteichoic acid (n=24), linked, N-acetyl-D-glucosamine + 24 UDP in the cytosol. isopentadecanoyl-lipoteichoic acid synthesis (n=24), linked, N-acetylglucosamine substituted (EC 2.7.8.-), encoded by WAY_RS04230.
- Isohexadecanoyllipoteichoic acid (n=24), linked, unsubstituted + 24 UDP-N-acetyl-alpha-D-glucosamine(2-) <=> 24 proton + Isohexadecanoyllipoteichoic acid (n=24), linked, N-acetyl-D-glucosamine + 24 UDP in the cytosol. isohexadecanoyl-lipoteichoic acid synthesis (n=24), linked, N-acetylglucosamine substituted (EC 2.7.8.-), encoded by WAY_RS04230.
- Isoheptadecanoyllipoteichoic acid (n=24), linked, unsubstituted + 24 UDP-N-acetyl-alpha-D-glucosamine(2-) <=> 24 proton + Isoheptadecanoyllipoteichoic acid (n=24), linked, N-acetyl-D-glucosamine + 24 UDP in the cytosol. isoheptadecanoyl-lipoteichoic acid synthesis (n=24), linked, N-acetylglucosamine substituted (EC 2.7.8.-), encoded by WAY_RS04230.
- proton + Nicotinamide adenine dinucleotide phosphate - reduced + UDP-N-acetyl-3-O-(1-carboxyvinyl)-D-glucosamine => Nicotinamide adenine dinucleotide phosphate + UDP-N-acetylmuramate in the cytosol. UDP-N-acetylenolpyruvoylglucosamine reductase (EC 1.1.1.158), encoded by WAY_RS03270 or WP_001016689.1.
- L-alanine + ATP + UDP-N-acetylmuramate => ADP + proton + hydrogenphosphate + UDP-N-acetylmuramoyl-L-alanine in the cytosol. UDP-N-acetylmuramoyl-L-alanine synthetase (EC 6.3.2.8), encoded by WAY_RS00800 or (WP_000919226.1 or WP_000044882.1).
- ATP + D-Glutamate + UDP-N-acetylmuramoyl-L-alanine => ADP + proton + hydrogenphosphate + UDP-N-acetylmuramoyl-L-alanyl-D-glutamate in the cytosol. UDP-N-acetylmuramoyl-L-alanyl-D-glutamate synthetase (EC 6.3.2.9), encoded by WAY_RS00815.
- ATP + L-lysine + UDP-N-acetylmuramoyl-L-alanyl-D-glutamate <=> ADP + proton + hydrogenphosphate + UDP-N-acetylmuramoyl-L-alanyl-alpha-D-glutamyl-L-lysine in the cytosol. UDP-N-acetylmuramoyl-L-alanyl-D-glutamate:L-lysine ligase, encoded by WP_000192748.1 or WAY_RS08740.
- meso-2,6-Diaminoheptanedioate + ATP + UDP-N-acetylmuramoyl-L-alanyl-D-glutamate => ADP + proton + hydrogenphosphate + UDP-N-acetylmuramoyl-L-alanyl-D-gamma-glutamyl-meso-2,6-diaminopimelate in the cytosol. UDP-N-acetylmuramoyl-L-alanyl-D-glutamyl-meso-2,6-diaminopimelate synthetase (EC 6.3.2.13), encoded by WAY_RS00830.
- D-Alanyl-D-alanine + ATP + UDP-N-acetylmuramoyl-L-alanyl-D-gamma-glutamyl-meso-2,6-diaminopimelate => ADP + proton + hydrogenphosphate + UDP-N-acetylmuramoyl-L-alanyl-D-glutamyl-meso-2,6-diaminopimeloyl-D-alanyl-D-alanine in the cytosol. UDP-N-acetylmuramoyl-L-alanyl-D-glutamyl-meso-2,6-diaminopimeloyl-D-alanyl-D-alanine synthetase (EC 6.3.2.15), no gene assigned.
- Undecaprenyl phosphate + UDP-N-acetylmuramoyl-L-alanyl-D-glutamyl-meso-2,6-diaminopimeloyl-D-alanyl-D-alanine => Undecaprenyl-diphospho-N-acetylmuramoyl-L-alanyl-D-glutamyl-meso-2,6-diaminopimeloyl-D-alanyl-D-alanine + UMP in the cytosol. phospho-N-acetylmuramoyl-pentapeptide-transferase (meso-2,6-diaminopimelate) (EC 2.7.8.13), encoded by WP_000964131.1 or WAY_RS00820.
- UDP-N-acetyl-alpha-D-glucosamine(2-) + Undecaprenyl-diphospho-N-acetylmuramoyl-L-alanyl-D-glutamyl-meso-2,6-diaminopimeloyl-D-alanyl-D-alanine => proton + Undecaprenyl-diphospho-N-acetylmuramoyl-(N-acetylglucosamine)-L-ala-D-glu-meso-2,6-diaminopimeloyl-D-ala-D-ala + UDP in the cytosol. UDP-N-acetylglucosamine-N-acetylmuramyl-(pentapeptide)pyrophosphoryl-undecaprenol N-acetylglucosamine transferase (EC 2.4.1.227), encoded by WAY_RS00805 or WP_000016559.1.
- ATP + Ammonium + Undecaprenyl-diphospho-N-acetylmuramoyl-(N-acetylglucosamine)-L-ala-D-glu-meso-2,6-diaminopimeloyl-D-ala-D-ala => ADP + proton + hydrogenphosphate + Undecaprenyl-diphospho-N-acetylmuramoyl-(N-acetylglucosamine)-L-alanyl-D-glutaminyl-meso-2,6-diaminopimeloyl-D-alanyl-D-alanine in the cytosol. glutamine synthetase (uaagmda) (EC 6.3.1.2), encoded by WAY_RS03805.
- Peptidoglycan polymer (n-1 subunits) + proton + Undecaprenyl-diphospho-N-acetylmuramoyl-(N-acetylglucosamine)-L-ala-D-glu-meso-2,6-diaminopimeloyl-D-ala-D-ala => Peptidoglycan polymer (n subunits) + Carbon dioxide + Undecaprenyl diphosphate in the cytosol. Peptidoglycan subunit synthesis, encoded by WAY_RS00515 or WAY_RS06445.
- Water + Undecaprenyl diphosphate => proton + hydrogenphosphate + Undecaprenyl phosphate in the cytosol. undecaprenyl-diphosphatase (EC 3.6.1.27), encoded by WP_000892317.1 or WAY_RS07920 or WP_001305111.1.
- UDP-N-acetyl-alpha-D-glucosamine(2-) + Undecaprenyl phosphate => UMP + Undecaprenyl diphospho N-acetyl-glucosamine in the cytosol. UDP-N-acetylglucosamine:undecaprenylphosphate N-acetylglucosamine -1-phosphate transferase (EC 2.7.8.33), encoded by WAY_RS04230.
- UDP-N-acetylmuramoyl-L-alanyl-gamma-D-glutamyl-L-lysyl-D-alanyl-D-alanine + Undecaprenyl phosphate => Undecaprenyl-diphospho-N-acetylmuramoyl-L-alanyl-gamma-D-glutamyl-L-lysyl-D-alanyl-D-alanine + UMP in the cytosol. phospho-N-acetylmuramoyl-pentapeptide-transferase (gamma-glutamate) (EC 2.7.8.13), encoded by WAY_RS00820 or WP_000964131.1.
- Undecaprenyl-diphospho-N-acetylmuramoyl-L-alanyl-gamma-D-glutamyl-L-lysyl-D-alanyl-D-alanine + UDP-N-acetyl-alpha-D-glucosamine(2-) => proton + Undecaprenyl-diphospho-N-acetylmuramoyl-(N-acetylglucosamine)-L-alanyl-gamma-D-glutamyl-L-lysyl-D-alanyl-D-alanine + UDP in the cytosol. UDP-N-acetylglucosamine-N-acetylmuramyl-(pentapeptide)pyrophosphoryl-undecaprenol N-acetylglucosamine transferase (EC 2.4.1.227), encoded by WP_000016559.1 or WAY_RS00805.
- ATP + Ammonium + Undecaprenyl-diphospho-N-acetylmuramoyl-(N-acetylglucosamine)-L-alanyl-gamma-D-glutamyl-L-lysyl-D-alanyl-D-alanine => ADP + proton + hydrogenphosphate + Undecaprenyl-diphospho-N-acetylmuramoyl-(N-acetylglucosamine)-L-alanyl-D-isoglutaminyl-L-lysyl-D-alanyl-D-alanine in the cytosol. glutamine synthetase (uaaGgla) (EC 6.3.1.2), encoded by WAY_RS03805.
- Farnesyl diphosphate + 8 Isopentenyl diphosphate => 8 Diphosphate + Undecaprenyl diphosphate in the cytosol. Undecaprenyl diphosphate synthase (EC 2.5.1.31), encoded by WAY_RS00400.
- 2-Octaprenyl-6-methoxy-1,4-benzoquinone + S-Adenosyl-L-methionine => 2-Octaprenyl-3-methyl-6-methoxy-1,4-benzoquinone + S-Adenosyl-L-homocysteine + proton in the cytosol. URFGTT (EC 2.1.1.-), encoded by 1169318.3.4049_13.peg.